A KEGG organism pathway
Organism: Proteus mirabilis HI4320 (Prokaryotes > Bacteria > Enterobacteria > Proteus)
Projected from a reference pathway through KEGG orthologs, so not all of it need apply to this organism.

## Reaction sequence 1
1. D-Galactose <=> alpha-D-Galactose (R10619, EC 5.1.3.3). Catalysed by aldose 1-epimerase: galM (PMI1948).
2. alpha-D-Galactose => alpha-D-Galactose 1-phosphate. ATP + alpha-D-Galactose <=> ADP + alpha-D-Galactose 1-phosphate (R01092, EC 2.7.1.6). Catalysed by galactokinase: galK (PMI1949).
3. alpha-D-Galactose 1-phosphate + UDP-glucose <=> UDP-alpha-D-galactose + D-Glucose 1-phosphate. UDP-glucose + alpha-D-Galactose 1-phosphate <=> D-Glucose 1-phosphate + UDP-alpha-D-galactose (R00955, EC 2.7.7.12). Catalysed by UDPglucose--hexose-1-phosphate uridylyltransferase: galT (PMI1950).
4. UDP-alpha-D-galactose <=> UDP-glucose. UDP-glucose <=> UDP-alpha-D-galactose (R00291, EC 5.1.3.2). Catalysed by UDP-glucose 4-epimerase: galE (PMI1951).

## Further reactions
- D-Tagatose 6-phosphate <=> D-Tagatose 1,6-bisphosphate. D-Tagatose 6-phosphate + ATP <=> D-Tagatose 1,6-bisphosphate + ADP (R03236, EC 2.7.1.11). Catalysed by 6-phosphofructokinase 1: pfkA (PMI3203).
- D-Tagatose 1,6-bisphosphate <=> Glycerone phosphate + D-Glyceraldehyde 3-phosphate (R01069, EC 4.1.2.40). Catalysed by tagatose 1,6-diphosphate aldolase GatY/KbaY: gatY (PMI2145); D-tagatose-1,6-bisphosphate aldolase subunit GatZ/KbaZ: agaZ (PMI2140).
- D-Tagatose 6-phosphate <=> D-Tagatose 1,6-bisphosphate. CTP + D-Tagatose 6-phosphate <=> CDP + D-Tagatose 1,6-bisphosphate (R03237, EC 2.7.1.11). Catalysed by 6-phosphofructokinase 1: pfkA.
- D-Tagatose 6-phosphate <=> D-Tagatose 1,6-bisphosphate. UTP + D-Tagatose 6-phosphate <=> UDP + D-Tagatose 1,6-bisphosphate (R03238, EC 2.7.1.11). Catalysed by 6-phosphofructokinase 1: pfkA.
- D-Tagatose 6-phosphate <=> D-Tagatose 1,6-bisphosphate. ITP + D-Tagatose 6-phosphate <=> IDP + D-Tagatose 1,6-bisphosphate (R03239, EC 2.7.1.11). Catalysed by 6-phosphofructokinase 1: pfkA.
- Sucrose => D-Glucose + D-Fructose. Sucrose + H2O <=> D-Fructose + D-Glucose (R00801, EC 3.2.1.26). Catalysed by beta-fructofuranosidase: cscA (PMI2190).
- Raffinose => Melibiose. Raffinose + H2O <=> Melibiose + D-Fructose (R02410, EC 3.2.1.26). Catalysed by beta-fructofuranosidase: cscA.
- Stachyose => D-Gal alpha 1->6D-Gal alpha 1->6D-Glucose. Stachyose + H2O <=> D-Gal alpha 1->6D-Gal alpha 1->6D-Glucose + D-Fructose (R03635, EC 3.2.1.26). Catalysed by beta-fructofuranosidase: cscA.
- D-Glucose 1-phosphate <=> UDP-glucose. UTP + D-Glucose 1-phosphate <=> Diphosphate + UDP-glucose (R00289, EC 2.7.7.9). Catalysed by UTP--glucose-1-phosphate uridylyltransferase: galU (PMI1490), galU (PMI3102).
- D-Glucose 1-phosphate <=> alpha-D-Glucose 6-phosphate (R00959, EC 5.4.2.2). Catalysed by phosphoglucomutase: pgm (PMI0548).
- N-Acetyl-D-galactosamine => N-Acetyl-D-galactosamine 6-phosphate. N-Acetyl-D-galactosamine + Protein N(pi)-phospho-L-histidine <=> N-Acetyl-D-galactosamine 6-phosphate + Protein histidine (R08366, EC 2.7.1.-). Catalysed by N-acetylgalactosamine PTS system EIIA component: agaF (PMI2135); N-acetylgalactosamine PTS system EIIB component: agaV (PMI2138); N-acetylgalactosamine PTS system EIIC component: agaW (PMI2137); N-acetylgalactosamine PTS system EIID component: agaD (PMI2136).
- N-Acetyl-D-galactosamine 6-phosphate => D-Galactosamine 6-phosphate. N-Acetyl-D-galactosamine 6-phosphate + H2O <=> D-Galactosamine 6-phosphate + Acetate (R05168, EC 3.5.1.-). Catalysed by N-acetylgalactosamine-6-phosphate deacetylase: agaA (PMI2134).
- D-Galactosamine 6-phosphate => D-Tagatose 6-phosphate. D-Galactosamine 6-phosphate + H2O <=> D-Tagatose 6-phosphate + Ammonia (R08365, EC 3.5.99.-). Catalysed by D-galactosamine 6-phosphate deaminase/isomerase: agaS (PMI2139).
- D-Galactosamine => D-Galactosamine 6-phosphate. D-Galactosamine + Protein N(pi)-phospho-L-histidine <=> D-Galactosamine 6-phosphate + Protein histidine (R08367, EC 2.7.1.-). Catalysed by N-acetylgalactosamine PTS system EIIA component: agaF.

The pathway described above: Galactose metabolism - Proteus mirabilis HI4320
KEGG pathway pmr00052
Class: Metabolism > Carbohydrate metabolism

## Modules complete in this genome
- Galactose degradation, Leloir pathway, galactose => alpha-D-glucose-1P (M00632)
- UDP-Gal biosynthesis, Gal => UDP-Gal (M00554)
